Fatty acid oxidation in Bacteroides uniformis CL03T12C37
Subsystem of AGORA2 Bacteroides uniformis CL03T12C37, a genome-scale metabolic model of Bacteroides uniformis CL03T12C37, version 2.01. It holds 16 reactions and 14 genes.

1. O-Acylcarnitine acylhydrolase (ACAH)
   H2O + O-Acylcarnitine ⇌ R total + L-Carnitine + H+  (cytosol)
   Genes: WP_004295300.1 or WP_005832843.1 or WP_005836269.1 or HMPREF1073_RS12145

2. Acetyl Coenzyme A Carboxylase (ACCOAC), EC 6.4.1.2
   Acetyl-CoA + ATP + Bicarbonate → ADP + H+ + Malonyl-CoA + phosphate  (cytosol)
   Genes: HMPREF1073_RS08020
   Rhea 11311; KEGG R00742; MetaNetX MNXR95219

3. Malonyl Coenzyme A-Acp Transacylase (MCOATA), EC 2.3.1.85
   acyl carrier protein + Malonyl-CoA ⇌ CoA + Malonyl-[acyl-carrier protein]  (cytosol)
   Genes: HMPREF1073_RS06400 or WP_005837108.1
   MetaNetX MNXR35619

4. Acetyl Coenzyme A Acp Transacylase (ACOATA), EC 2.3.1.38
   acyl carrier protein + Acetyl-CoA ⇌ Acetyl-ACP + CoA  (cytosol)
   Genes: (HMPREF1073_RS00035 or HMPREF1073_RS03480) and HMPREF1073_RS16640
   MetaNetX MNXR35617

5. fatty-acid-CoA thioesterase (hexadecanoate) (FACOAE160), EC 3.1.2.2, 3.1.2.22
   H2O + Palmitoyl-CoA (n-C16:0CoA) → CoA + H+ + Hexadecanoate (n-C16:0)  (cytosol)
   Genes: HMPREF1073_RS00660
   Rhea 16648; KEGG R01274; MetaNetX MNXR99131

6. fatty-acid-CoA thioesterase (octadecanoate) (FACOAE180), EC 3.1.2.2
   H2O + Stearoyl-CoA (n-C18:0CoA) → CoA + H+ + octadecanoate (n-C18:0)  (cytosol)
   Genes: HMPREF1073_RS00660
   Rhea 30142; KEGG R08174; MetaNetX MNXR99133

7. fatty-acid-CoA thioesterase (octadecenoate) (FACOAE181)
   H2O + Octadecenoyl-CoA (n-C18:1CoA) → CoA + H+ + octadecenoate (n-C18:1)  (cytosol)
   Genes: HMPREF1073_RS00660
   MetaNetX MNXR99134

8. (3S)-3-Hydroxyacyl-CoA:NAD+ oxidoreductase (HACLCOAOR)
   (S)-3-Hydroxyacyl-CoA + NAD+ ⇌ 3-Oxoacyl-CoA + H+ + NADH  (cytosol)
   Genes: HMPREF1073_RS09405

9. Palmitoyl Coenzyme A Hydrolase (HMR_0350), EC 3.1.2.2
   H2O + alpha-Linolenoyl-CoA → CoA + H+ + alpha-linolenate  (cytosol)
   Genes: HMPREF1073_RS00660

10. Palmitoyl Coenzyme A Hydrolase (HMR_0362), EC 3.1.2.2
   H2O + timnodonyl coenzyme A → CoA + H+ + timnodonic acid C20:5, n-3  (cytosol)
   Genes: HMPREF1073_RS00660

11. Palmitoyl Coenzyme A Hydrolase (HMR_0378), EC 3.1.2.2
   cervonyl coenzyme A + H2O → CoA + cervonic acid, C22:6 n-3 + H+  (cytosol)
   Genes: HMPREF1073_RS00660

12. Palmitoyl Coenzyme A Hydrolase (HMR_0398), EC 3.1.2.2
   H2O + linoleic coenzyme A → CoA + H+ + linoleate  (cytosol)
   Genes: HMPREF1073_RS00660

13. Palmitoyl Coenzyme A Hydrolase (HMR_0402), EC 3.1.2.2
   H2O + gamma-linolenoyl-CoA(4-) → CoA + H+ + gamma-linolenate  (cytosol)
   Genes: HMPREF1073_RS00660

14. Palmitoyl Coenzyme A Hydrolase (HMR_0406), EC 3.1.2.2
   dihomo-gamma-linolenyl coenzyme A + H2O → CoA + dihomo-gamma-linolenic acid (n-6) + H+  (cytosol)
   Genes: HMPREF1073_RS00660

15. Palmitoyl Coenzyme A Hydrolase (HMR_0410), EC 3.1.2.2
   arachidonoyl-CoA(4-) + H2O → arachidonate + CoA + H+  (cytosol)
   Genes: HMPREF1073_RS00660

16. Palmitoyl-CoA:retinol O-acyltransferase (PCOAAT)
   O2 + Palmitoyl-CoA (n-C16:0CoA) + All-trans-Retinol → Retinyl Palmitate + CoA + H2O  (cytosol)
   Genes: HMPREF1073_RS13400 or pta

Genes: WP_004295300.1, WP_005832843.1, WP_005836269.1, HMPREF1073_RS12145, HMPREF1073_RS08020, HMPREF1073_RS00035, HMPREF1073_RS03480, HMPREF1073_RS16640, HMPREF1073_RS00660, HMPREF1073_RS09405, HMPREF1073_RS06400, WP_005837108.1, HMPREF1073_RS13400, pta